One subsystem of Lactobacillus paracasei strain RI-195 (Tjmoutinho/Lactobacillus), a genome-scale metabolic model of Lacticaseibacillus paracasei: 9 reactions and 11 genes.
The model file names no subsystems; reactions are grouped by the subsystem or pathway that their identifiers have in BiGG, VMH, KEGG or MetaCyc, so a group may be only a fragment of its pathway.

1. ATP:(R)-mevalonate 5-phosphotransferase, EC 2.7.1.36
   ATP + Mevalonic acid ⇌ ADP + H+ + 5-phosphomevalonate  (cytosol)
   Genes: 1597__SBML_DOTlSBML_DOT__peg_._105 or 1597__SBML_DOTlSBML_DOT__peg_._1395

2. ATP:(R)-5-phosphomevalonate phosphotransferase, EC 2.7.4.2
   ATP + H+ + 5-phosphomevalonate ⇌ ADP + 5-diphosphomevalonate  (cytosol)
   Genes: 1597__SBML_DOTlSBML_DOT__peg_._169

3. ATP:(R)-5-diphosphomevalonate carboxy-lyase (adding ATP; isopentenyl-diphosphate-forming), EC 4.1.1.33
   ATP + 5-diphosphomevalonate → ADP + Phosphate + CO2 + Isopentenyldiphosphate  (cytosol)
   Genes: 1597__SBML_DOTlSBML_DOT__peg_._106

4. trans,trans-Farnesyl-diphosphate:isopentenyl-diphosphate farnesyltranstransferase, EC 2.5.1.29
   Isopentenyldiphosphate + Farnesyldiphosphate → PPi + H+ + Geranylgeranyl diphosphate  (cytosol)
   Genes: (1597__SBML_DOTlSBML_DOT__peg_._2880 or 1597__SBML_DOTlSBML_DOT__peg_._812) or 1597__SBML_DOTlSBML_DOT__peg_._813

5. Isopentenyl-diphosphate delta3-delta2-isomerase, EC 5.3.3.2
   Isopentenyldiphosphate ⇌ DMAPP  (cytosol)
   Genes: 1597__SBML_DOTlSBML_DOT__peg_._107

6. Dimethylallyl-diphosphate:isopentenyl-diphosphate, EC 2.5.1.1
   Isopentenyldiphosphate + DMAPP → PPi + H+ + Geranyldiphosphate  (cytosol)
   Genes: 1597__SBML_DOTlSBML_DOT__peg_._2697

7. Geranyl-diphosphate:isopentenyl-diphosphate geranyltrans-transferase, EC 2.5.1.10
   Isopentenyldiphosphate + Geranyldiphosphate → PPi + H+ + Farnesyldiphosphate  (cytosol)
   Genes: 1597__SBML_DOTlSBML_DOT__peg_._2697 or 1597__SBML_DOTlSBML_DOT__peg_._2697

8. Undecaprenyl diphosphate synthase, EC 2.5.1.31
   8 Isopentenyldiphosphate + Farnesyldiphosphate ⇌ 8 PPi + 8 H+ + Bactoprenyl diphosphate  (cytosol)
   Genes: 1597__SBML_DOTlSBML_DOT__peg_._1767

9. (R)-Mevalonate:NAD+ oxidoreductase (CoA-acetylating), EC 1.1.1.88
   2 NAD + CoA + Mevalonic acid ⇌ 2 NADH + 2 H+ + HMG-CoA  (cytosol)
   Genes: 1597__SBML_DOTlSBML_DOT__peg_._1023

Genes: 1597__SBML_DOTlSBML_DOT__peg_._2880, 1597__SBML_DOTlSBML_DOT__peg_._812, 1597__SBML_DOTlSBML_DOT__peg_._813, 1597__SBML_DOTlSBML_DOT__peg_._107, 1597__SBML_DOTlSBML_DOT__peg_._106, 1597__SBML_DOTlSBML_DOT__peg_._105, 1597__SBML_DOTlSBML_DOT__peg_._1395, 1597__SBML_DOTlSBML_DOT__peg_._1023, 1597__SBML_DOTlSBML_DOT__peg_._2697, 1597__SBML_DOTlSBML_DOT__peg_._169, 1597__SBML_DOTlSBML_DOT__peg_._1767

Subsystem: Terpenoid backbone biosynthesis